A KEGG organism pathway
Organism: Legionella pneumophila subsp. pneumophila Lorraine (serogroup 1) (Prokaryotes > Bacteria > other Gammaproteobacteria > Legionella)
Derived from the reference map by orthology, which does not show that the pathway is active here.

## Interactions and regulation (reference wiring, genes placed by orthology)
* Key: -> activation, -| inhibition, => induced expression, =| repressed expression, --- binding, -+- dissociation, ..> indirect effect, -/- lost interaction, ... state change.
* qseC -> PmrA (phosphorylation)
* LPO_2187 [crp] => np

## Genes
* LPO_3017: 8-amino-7-oxononanoate synthase [K10915; EC 2.3.-.-]
* hfq (LPO_0010): protein Hfq [K03666]
* trpG (LPO_0913): aminodeoxychorismate synthase, subunit II [K01658; EC 4.1.3.27]
* lasB (LPO_1690): class 4 metalloprotease [K01399; EC 3.4.24.26]
* lasB (LPO_3312): zinc metalloprotease [K01399; EC 3.4.24.26]
* proA (LPO_0533): zinc metalloproteinase precursor [K01399; EC 3.4.24.26]
* aroF (LPO_2737): 3-deoxy-D-arabino-heptulosonate-7-phosphate synthase, tyrosine-repressible [K01626; EC 2.5.1.54]
* dhs (LPO_2127): 2-keto-3-deoxy-D-arabino-heptulosonate 7-phosphate synthase [K01626; EC 2.5.1.54]
* qseC (LPO_1275): sensory histidine kinase in two-component regulatory system with QseB [K07645; EC 2.7.13.3]
* PmrA (LPO_1276): DNA-binding response regulator in two-component regulatory system with QseC [K07666]
* LPO_1693: putative Amino acid antiporter [K20265]
* LPO_1729: Amino acid antiporter [K20265]
* gadC (LPO_0464): Glutamate/gamma-aminobutyrate antiporter [K20265]
* LPO_1993: Amino acid antiporter [K20265]
* virB (LPO_2457): LvhB11 [K20527; EC 7.4.2.8]
* LPO_2459: conserved membrane protein of unknown function [K20528]
* trbD (LPO_2460): Conjugal transfer protein trbD [K20529]
* trbE (LPO_2461): Conjugal transfer protein trbE precursor [K20530; EC 7.4.2.8]
* trbJ (LPO_2466): Conjugal transfer protein trbJ precursor [K20266]
* trbL (LPO_2468): putative conjugal transfer protein trbL [K07344]
* trbF (LPO_2462): Conjugal transfer protein trbF [K20531]
* trbG (LPO_2463): Conjugal transfer protein trbG precursor [K20532]
* LPO_2464: conserved exported protein of unknown function [K20267]
* trbI (LPO_2465): Conjugal transfer protein trbI [K20533]
* rtxA (LPO_0723): Structural toxin protein RtxA [K20276]
* fadD_lidS (LPO_1568): acyl-CoA synthetase (long-chain-fatty-acid--CoA ligase) [K01897; EC 6.2.1.3]
* LPO_2299: putative o-succinylbenzoate--CoA ligase [K01897; EC 6.2.1.3]
* LPO_1138: putative Long-chain-fatty-acid--CoA ligase (Long-chain acyl-CoA synthetase) [K01897; EC 6.2.1.3]
* LPO_1037: AMP-binding protein [K01897; EC 6.2.1.3]
* LPO_2187: cAMP/cGMP-dependent protein kinase [K10914]
* np (LPO_0271): transcriptional regulator np20 [K09823]
* ribD (LPO_1193): Riboflavin biosynthesis protein RibD [K11752; EC 3.5.4.26, 1.1.1.193]
* LPO_0295: outer membrane channel protein [K18139]
* LPO_0494: conserved exported protein of unknown function [K18139]
* hbpA (LPO_1043): bacterial extracellular solute-binding protein [K02035]
* LPO_1044: peptide ABC transporter, permease protein [K02033]
* LPO_1045: peptide ABC transporter, permease protein [K02034]
* yliA (LPO_0771): putative peptide transport fused subunits of ABC superfamily: ATP-binding components [K02031, K02032]
* yidC (LPO_3344): cytoplasmic insertase into membrane protein, Sec system [K03217]
* LPO_2119: serine metalloprotease [K14645; EC 3.4.21.-]
* secE (LPO_0366): preprotein translocase membrane subunit [K03073]
* secG (LPO_3081): preprotein translocase membrane subunit [K03075]
* secY (LPO_0399): preprotein translocase membrane subunit [K03076]
* yajC (LPO_2100): SecYEG protein translocase auxillary subunit [K03210]
* secA (LPO_1463): preprotein translocase subunit, ATPase [K03070; EC 7.4.2.8]
* ftsY (LPO_2949): Cell division protein FtsY homolog [K03110]
* secB (LPO_2383): protein export chaperone [K03071]
* ffh (LPO_0461): Signal Recognition Particle (SRP) component with 4.5S RNA (ffs) [K03106; EC 3.6.5.4]

This pathway is Quorum sensing - Legionella pneumophila subsp. pneumophila Lorraine (serogroup 1).
KEGG pathway lpo02024
Class: Cellular Processes > Cellular community - prokaryotes
